Biosynthesis of unsaturated fatty acids in Helicobacter pylori (strain ATCC 700392 / 26695)
Subsystem of Path2Models BMID000000142407, a genome-scale metabolic model of Helicobacter pylori (strain ATCC 700392 / 26695). It holds 5 reactions and 4 genes.
The model assigns no subsystems; reactions are grouped by the KEGG pathway of their KEGG reaction, so a group may be only a fragment of its pathway. Arrows are two-way because the pipeline did not curate directions.

1. R07765, EC 1.3.1.93
   H(+) + NADH(2-) + (2E)-Octadecenoyl-[acp] <-> Octadecanoyl-[acyl-carrier protein] + NAD(+)  (intracellular)
   Genes: C694_00970

2. R07764, EC 4.2.1.134
   H2O + (2E)-Octadecenoyl-[acp] <-> 3-Hydroxyoctadecanoyl-[acp]  (intracellular)
   Genes: C694_07100

3. R07763, EC 1.1.1.100
   H(+) + 3-Oxostearoyl-[acp] + NADPH <-> 3-Hydroxyoctadecanoyl-[acp] + NADP(+)  (intracellular)
   Genes: C694_02895

4. R07759, EC 1.1.1.-, 1.1.1.211, 1.1.1.330
   H(+) + 3-oxooctadecanoyl-CoA(4-) + NADPH <-> 3-hydroxyoctadecanoyl-CoA(4-) + NADP(+)  (intracellular)
   Genes: C694_02895

5. R07762, EC 2.3.1.179, 2.3.1.199, 2.3.1.41
   CO(2) + 3-Oxostearoyl-[acp] + holo-[acyl-carrier protein] <-> carboxyacetyl-[acyl-carrier protein] + palmitoyl-[acyl-carrier protein]  (intracellular)
   Genes: C694_02880